Aminobenzoate degradation in Haemophilus influenzae
Subsystem of 727.972 (emmamglass/Bacterial_Pathogens_GENRE_Database), a genome-scale metabolic model of Haemophilus influenzae. It holds 4 reactions and 6 genes.
The model file names no subsystems; reactions are grouped by the subsystem or pathway that their identifiers have in BiGG, VMH, KEGG or MetaCyc, so a group may be only a fragment of its pathway.
Gene identifiers with a prefix, such as pstg:E8M01_18255, appear to be sequence matches in KEGG and can belong to other species.

- Vanillin + H2O + NAD <=> Vanillate + NADH + 2 H+ in the cytosol. vanillin:NAD oxidoreductase (EC 1.2.1.67), encoded by pstg:E8M01_18255 or phr:C6569_00880.
- 3-Hydroxy-5-oxohexanoate + Acetyl-CoA <=> 3-Hydroxy-5-oxohexanoyl-CoA + Acetate in the cytosol. 3-hydroxy-5-oxohexanoyl-CoA:acetate CoA-transferase (EC 2.8.3.-, 2.8.3.8), encoded by hit:NTHI0935 or hit:NTHI0934.
- Benzamide + H2O => Benzoate + NH3 in the cytosol. Acylamide aminohydrolase (EC 3.5.1.4), encoded by lagg:B0E33_10030.
- 4-Nitrophenyl phosphate + H2O <=> PNP + Phosphate in the cytosol. 4-Nitrophenylphosphatase (EC 3.1.3.1, 3.1.3.2, 3.1.3.41), encoded by hbo:Hbor_33150.

Genes: pstg:E8M01_18255, phr:C6569_00880, hit:NTHI0935, hit:NTHI0934, lagg:B0E33_10030, hbo:Hbor_33150